KBase model GCF_000015405.1: Nitrogen metabolism
Organism: Mycobacterium sp. KMS
7 reactions and 9 genes.
The model file names no subsystems; reactions are grouped by the subsystem or pathway that their identifiers have in BiGG, VMH, KEGG or MetaCyc, so a group may be only a fragment of its pathway.

reaction | equation | compartment | EC | gene rule | PMID
rxn00568_c0: ammonium-hydroxide:NADP+ oxidoreductase | 3 NADH + 5 H+ + Nitrite => 2 H2O + 3 NAD + NH3 | cytosol | 1.6.6.-, 1.7.1.15, 1.7.1.4 | MKMS_RS16420 and MKMS_RS16410 and MKMS_RS01340 and MKMS_RS16425 and MKMS_RS01335 | -
rxn00102_c0: carbonate hydro-lyase (carbon-dioxide-forming) | H+ + H2CO3 <=> H2O + CO2 | cytosol | 4.2.1.1 | MKMS_RS19950 and MKMS_RS24135 | -
rxn03990_c0: nitric oxide, NAD(P)H2:oxygen oxidoreductase | NADH + 2 O2 + 2 NO <=> NAD + H+ + 2 Nitrate | cytosol | 1.14.12.17 | MKMS_RS04650 | -
rxn03991_c0: nitric oxide, NADPH2:oxygen oxidoreductase | NADPH + 2 O2 + 2 NO <=> NADP + H+ + 2 Nitrate | cytosol | 1.14.12.17 | MKMS_RS04650 | -
rxn00569_c0: Nitrite reductase (NAD(P)H) | 3 NADPH + 5 H+ + Nitrite => 2 H2O + 3 NADP + NH3 | cytosol | 1.7.1.4 | (MKMS_RS16420 and MKMS_RS01335) or (MKMS_RS01340 and MKMS_RS16425) | -
rxn02529_c0: Cyanate C-N-lyase | H+ + H2CO3 + Cyanate <=> CO2 + Carbamate | cytosol | 4.2.1.104 | MKMS_RS03645 | -
rxn05064_c0: carbamate hydro-lyase | 2 H+ + Carbamate <=> CO2 + NH3 | cytosol | 3.5.1.110, 4.2.1.104 | MKMS_RS03645 | -

Genes: MKMS_RS16420, MKMS_RS16410, MKMS_RS01340, MKMS_RS16425, MKMS_RS01335, MKMS_RS03645, MKMS_RS19950, MKMS_RS24135, MKMS_RS04650